Carbon fixation pathways in prokaryotes in Chlamydia psittaci C19/98
Subsystem of Path2Models BMID000000142100, a genome-scale metabolic model of Chlamydia psittaci C19/98. It holds 12 reactions and 21 genes.
The model assigns no subsystems; reactions are grouped by the KEGG pathway of their KEGG reaction, so a group may be only a fragment of its pathway. Arrows are two-way because the pipeline did not curate directions.

- ADP + phosphate + succinyl-CoA(5-) <=> CoA + succinate(2-) + ATP in the intracellular. Succinate:CoA ligase (ADP-forming) (EC 6.2.1.4, 6.2.1.5), encoded by CPS0C_0851 or CPS0C_0852. KEGG R00405.
- H(+) + succinate(2-) + FAD <=> H(+) + FADH2 + fumarate(2-) in the intracellular. Succinate:(acceptor) oxidoreductase (EC 1.3.5.1, 1.3.99.1), encoded by CPS0C_1043 or CPS0C_1044 or CPS0C_1045. KEGG R00408.
- H2O + fumarate(2-) <=> (S)-malate in the intracellular. (S)-malate hydro-lyase (fumarate-forming) (EC 4.2.1.2), encoded by CPS0C_0812. KEGG R01082.
- H(+) + NADH(2-) + oxaloacetate <=> NAD(+) + (S)-malate in the intracellular. (S)-malate:NAD+ oxidoreductase (EC 1.1.1.299, 1.1.1.37, 1.1.1.38), encoded by CPS0C_0797. KEGG R00342.
- succinyl-CoA(5-) + (S)-malate <=> (S)-malyl-CoA + succinate(2-) in the intracellular. succinyl-CoA:malate CoA-transferase (EC 2.8.3.-), encoded by CPS0C_0851 or CPS0C_0852. KEGG R00406.
- H(+) + malonyl-CoA(5-) + ADP + phosphate <=> acetyl-CoA(4-) + ATP + bicarbonate in the intracellular. Acetyl-CoA:carbon-dioxide ligase (ADP-forming) (EC 6.4.1.2), encoded by CPS0C_0382 or CPS0C_0419 or CPS0C_0608 or CPS0C_0609. KEGG R00742.
- H(+) + CO(2) + reduced ferredoxin + acetyl-CoA(4-) <=> CoA + oxidized ferredoxin + pyruvate in the intracellular. pyruvate:ferredoxin 2-oxidoreductase (CoA-acetylating) (EC 1.2.7.-, 1.2.7.1), encoded by CPS0C_0525 or CPS0C_0526 or CPS0C_0527 or CPS0C_1007. KEGG R01196.
- 2 H(+) + CO(2) + 2 reduced ferredoxin + succinyl-CoA(5-) <=> CoA + 2 oxidized ferredoxin + 2-oxoglutarate in the intracellular. 2-oxoglutarate:ferredoxin oxidoreductase (decarboxylating) (EC 1.2.7.3), encoded by CPS0C_0248 or CPS0C_0464 or CPS0C_0465 or CPS0C_1007. KEGG R01197.
- H2O + pyruvate + ATP <=> 2 H(+) + AMP + phosphoenolpyruvate + phosphate in the intracellular. ATP:pyruvate,water phosphotransferase (EC 2.7.9.2), encoded by CPS0C_0734. KEGG R00199.
- H(+) + oxaloacetate + phosphate <=> CO(2) + H2O + phosphoenolpyruvate in the intracellular. phosphate:oxaloacetate carboxy-lyase (adding phosphate;phosphoenolpyruvate-forming) (EC 4.1.1.31), encoded by CPS0C_0988. KEGG R00345.
- (6R)-5,10-methylenetetrahydrofolate + NADP(+) <=> (6R)-5,10-methenyltetrahydrofolate + NADPH in the intracellular. 5,10-methylenetetrahydrofolate:NADP+ oxidoreductase (EC 1.5.1.5), encoded by CPS0C_0496. KEGG R01220.
- H2O + (6R)-5,10-methenyltetrahydrofolate <=> H(+) + 10-formyltetrahydrofolate(2-) in the intracellular. 5,10-Methenyltetrahydrofolate 5-hydrolase (decyclizing) (EC 3.5.4.9, 6.3.4.3), encoded by CPS0C_0496. KEGG R01655.

Genes: CPS0C_0851, CPS0C_0852, CPS0C_0812, CPS0C_0797, CPS0C_0382, CPS0C_0419, CPS0C_0608, CPS0C_0609, CPS0C_1043, CPS0C_1044, CPS0C_1045, CPS0C_0496, CPS0C_0525, CPS0C_0526, CPS0C_0527, CPS0C_1007, CPS0C_0988, CPS0C_0734, CPS0C_0248, CPS0C_0464, CPS0C_0465